Exchange and demand reactions in an organism or community that the file does not name
Subsystem of CC4414_CarveMe_Model (pramotec/GSMN_chlamy), a genome-scale metabolic model of an organism or community that the file does not name. It holds 12 reactions.

Boundary reactions, extracellular space, both ways: 5-Dehydro-D-gluconate; N-Acetyl-D-glucosamine 1-phosphate; Myo-Inositol; Oxalate; Propanoyl phosphate; L-Rhamnose; Salicylate; D-tartrate; L-tartrate.
Boundary reactions, cytosol, leaves the system: 5'-deoxyribose; Heme O C49H56FeN4O5; Siroheme.